Drug metabolism - cytochrome P450 in Lacticaseibacillus rhamnosus
Subsystem of Lactobacillus rhamnosus strain AMC010 (Tjmoutinho/Lactobacillus), a genome-scale metabolic model of Lacticaseibacillus rhamnosus. It holds 3 reactions and 3 genes.
The model file names no subsystems; reactions are grouped by the subsystem or pathway that their identifiers have in BiGG, VMH, KEGG or MetaCyc, so a group may be only a fragment of its pathway.

reaction | equation | compartment | EC | gene rule | PMID
4-hydroxy-5-phenyltetrahydro-1,3-oxazin-2-one:NAD+ oxidoreductase | NAD + 4-Hydroxy-5-phenyltetrahydro-1,3-oxazin-2-one ⇌ NADH + H+ + 5-Phenyl-1,3-oxazinane-2,4-dione | cytosol | 1.1.1.1 | 47715_._246_._peg_._1122 or 47715_._246_._peg_._3138 or 47715_._246_._peg_._3519 | -
alcophosphamide:NAD+ oxidoreductase | NADH + H+ + Aldophosphamide ⇌ NAD + Alcophosphamide | cytosol | 1.1.1.1 | 47715_._246_._peg_._1122 or 47715_._246_._peg_._3138 or 47715_._246_._peg_._3519 | -
2-phenyl-1,3-propanediol monocarbamate:NAD+ oxidoreductase | NAD + 2-Phenyl-1,3-propanediol monocarbamate ⇌ NADH + H+ + 3-Carbamoyl-2-phenylpropionaldehyde | cytosol | 1.1.1.1 | 47715_._246_._peg_._1122 or 47715_._246_._peg_._3138 or 47715_._246_._peg_._3519 | -